One subsystem of AGORA2 Salmonella enterica subsp enterica serovar Agona str 35 H 08, a genome-scale metabolic model of Salmonella enterica subsp enterica serovar Agona str 35 H 08, version 2.01: 12 reactions and 20 genes.

1. S-Alkyl-L-cysteine S-oxide alkyl-sulfenate-lyase
   S-Alkyl-L-cysteine S-oxide <-> 2-aminoacrylic acid + Alkyl sulfenate  (cytosol)
   Genes: SA35_RS09165 or WP_000130270.1

2. thiol-containing-reductant:hydroperoxide oxidoreductase
   2 Aryl thiol + Hydroperoxide <-> H2O + alcohol + Oxidized thiol-containing reductant (R-S-S-R)  (cytosol)
   Genes: WP_000152297.1 or WP_001068686.1

3. 2-mercaptoethanesulfonate,acetoacetate:NADP+ oxidoreductase
   Acetoacetate + Coenzyme M + NADP+ <-> CO2 + NADPH + 2-(2-Oxopropylthio)ethanesulfonate  (cytosol)
   Genes: WP_000537407.1

4. S-Methyl-3-phospho-1-thio-D-glycerate phosphohydrolase
   H2O + S-Methyl-3-phospho-1-thio-D-glycerate <-> H+ + S-Methyl-1-thio-D-glycerate + phosphate  (cytosol)
   Genes: SA35_RS28175 or WP_000359652.1

5. Sulfoacetaldehyde acetyltransferase, EC 2.3.3.15
   phosphate + Sulfoacetaldehyde -> Acetyl phosphate + H+ + Sulfite  (cytosol)
   Genes: WP_000132749.1 or SA35_RS11830

6. sulfite reductase (NADPH2), EC 1.8.1.2
   5 H+ + 3 NADPH + Sulfite -> 3 H2O + Hydrogen sulfide + 3 NADP+  (cytosol)
   Genes: 1265669.3.253_14.peg or 1265669.3.254_15.peg

7. Thiosulfate thiol sulfurtransferase
   2 Reduced glutathione + thiosulfate(2-) <-> Oxidized glutathione + Hydrogen sulfide + Sulfite  (cytosol)
   Genes: WP_000143862.1

8. Thiosulfate Sulfurtransferase, EC 2.8.1.1
   hydrogen cyanide + thiosulfate(2-) <-> H+ + Sulfite + thiocyanate  (cytosol)
   Genes: SA35_RS14880

9. Sulfate adenyltransferase, EC 2.7.7.4
   ATP + GTP + H2O + sulfate -> 5-adenylyl sulfate(2-) + GDP + phosphate + Diphosphate  (cytosol)
   Genes: (SA35_RS08040 or WP_000372384.1) and SA35_RS08035

10. 3-Phosphoadenylylsulfate:triglucosyl-1-O-alkyl-2-O-acylglycerol 6-sulfotransferase
   alpha-D-Glucosyl-1,6-alpha-D-glucosyl-1,6-alpha-D-glucosyl-1,3-1-O- alkyl-2-O-acylglycerol + Phosphoadenosine phosphosulfate <-> 6-Sulfo-alpha-D-glucosyl-1,6-alpha-D-glucosyl-1,6-alpha-D-glucosyl- 1,3-1-O-alkyl-2-O-acylglycerol + H+ + adenosine 3,5-bismonophosphate(4-)  (cytosol)
   Genes: WP_000460265.1 or WP_000899638.1

11. AMP,sulfite:thioredoxin-disulfide oxidoreductase(adenosine-5-phosphosulfate-forming), EC 1.8.4.10
   H2O + Phosphoadenosine phosphosulfate + Reduced thioredoxin -> AMP + 2 H+ + phosphate + Sulfite + Oxidized thioredoxin  (cytosol)
   Genes: SA35_RS08095 and unknown gene

12. Thioredoxin reductase (EC 1.8.1.9)
   H+ + NADPH + Oxidized thioredoxin <-> NADP+ + Reduced thioredoxin  (cytosol)
   Genes: SA35_RS27405

Subsystem: Sulfur metabolism